One subsystem of SRR9275142.asm1 (Gibbons-Lab/2021_microbiome_course_data), a genome-scale metabolic model of an organism or community that the file does not name: 3 reactions and 2 genes.
The model file names no subsystems; reactions are grouped by the subsystem or pathway that their identifiers have in BiGG, VMH, KEGG or MetaCyc, so a group may be only a fragment of its pathway.

reaction | equation | compartment | EC | gene rule | PMID
FUCpts | L-fuculose [extracellular space] + Phosphoenolpyruvate [cytosol] -> L-Fuculose 1-phosphate [cytosol] + Pyruvate [cytosol] | several | - | - | -
GLCADpts | Alpha D-glucose [extracellular space] + Phosphoenolpyruvate [cytosol] -> Alpha-D-glucose 6 phosphate [cytosol] + Pyruvate [cytosol] | several | - | k141_34_106 | -
D-sorbitol transport via PEP:Pyr PTS | Phosphoenolpyruvate [cytosol] + D-Sorbitol [extracellular space] -> Pyruvate [cytosol] + D-Sorbitol 6-phosphate [cytosol] | several | - | k141_22_160 | -

Subsystem: PEP-dependent transporter